AGORA2 Escherichia coli KTE69: Pyrimidine synthesis
Organism: Escherichia coli KTE69
23 reactions and 22 genes.

reaction | equation | compartment | EC | gene rule | PMID
CBPS: Carbamoyl-Phosphate Synthase (Glutamine-Hydrolysing) | 2 ATP + L-glutamine + Water + Bicarbonate -> 2 ADP + Carbamoyl phosphate + L-glutamate + 2 proton + hydrogenphosphate | cytosol | 6.3.5.5 | 1182676.3.291_4.peg or 1182676.3.292_1.peg | -
ASPCT: aspartate carbamoyltransferase | L-aspartate + Carbamoyl phosphate -> N-Carbamoyl-L-aspartate + proton + hydrogenphosphate | cytosol | 2.1.3.2 | 1182676.3.5197_5.peg | -
DHORTS: Dihydroorotase | (S)-dihydroorotate + Water <-> N-Carbamoyl-L-aspartate + proton | cytosol | 3.5.2.3 | 1182676.3.2567_6.peg | -
CTPS2: CTP Synthase (Glutamine) | ATP + L-glutamine + Water + UTP -> ADP + CTP + L-glutamate + 2 proton + hydrogenphosphate | cytosol | 6.3.4.2 | 1182676.3.3398_19.peg | -
DHORD2: dihydoorotic acid dehydrogenase (quinone8) | (S)-dihydroorotate + Ubiquinone-8 -> Orotate + Ubiquinol-8 | cytosol | 1.3.5.2 | 1182676.3.2673_7.peg | -
OROTPT: Orotidine-5-phosphate pyrophosphate phosphoribosyltransferase | Orotate + 5-Phospho-alpha-D-ribose 1-diphosphate -> Orotidine 5-phosphate + Diphosphate | cytosol | 2.4.2.10 | 1182676.3.4461_13.peg | -
OMPDC: Orotidine-5-Phosphate Decarboxylase | proton + Orotidine 5-phosphate -> Carbon dioxide + UMP | cytosol | 4.1.1.23 | 1182676.3.2284_14.peg | -
DHORD5: dihydroorotic acid (menaquinone-8) | (S)-dihydroorotate + Menaquinone 8 -> Menaquinol 8 + Orotate | cytosol | 1.3.5.2 | 1182676.3.2673_7.peg | -
URIK1: Uridine Kinase (ATP:Uridine) | ATP + Uridine -> ADP + proton + UMP | cytosol | 2.7.1.213, 2.7.1.48 | A1UA_RS24900 or WP_001295424.1 or (A1UA_RS08675 or WP_001571829.1) | -
URIK10: cytidine kinase (dCTP:Cytidine) | Cytidine + dCTP -> CMP + dCDP + proton | cytosol | 2.7.1.48 | A1UA_RS24900 or (WP_001571829.1 or A1UA_RS08675) | -
URIK11: cytidine kinase (dUTP:Cytidine) | Cytidine + dUTP -> CMP + dUDP + proton | cytosol | 2.7.1.48 | A1UA_RS24900 or (WP_001571829.1 or A1UA_RS08675) | -
URIK12: cytidine kinase (dATP:Cytidine) | Cytidine + dATP -> CMP + dADP + proton | cytosol | 2.7.1.48 | A1UA_RS24900 or (A1UA_RS08675 or WP_001571829.1) | -
URIK13: cytidine kinase (dGTP:Cytidine) | Cytidine + dGTP -> CMP + dGDP + proton | cytosol | 2.7.1.48 | A1UA_RS24900 or (A1UA_RS08675 or WP_001571829.1) | -
URIK14: cytidine kinase (dTTP:Cytidine) | Cytidine + dTTP -> CMP + dTDP + proton | cytosol | 2.7.1.48 | A1UA_RS24900 or (A1UA_RS08675 or WP_001571829.1) | -
URIK2: uridine kinase (GTP:Uridine) | GTP + Uridine -> GDP + proton + UMP | cytosol | 2.7.1.48 | A1UA_RS24900 or WP_001295424.1 or (A1UA_RS08675 or WP_001571829.1) | -
URIK3: uridine kinase (ITP:Uridine) | ITP(3-) + Uridine -> proton + IDP(3-) + UMP | cytosol | 2.7.1.48 | A1UA_RS24900 or WP_001295424.1 or (WP_001571829.1 or A1UA_RS08675) | -
URIK4: uridine kinase (UTP:Uridine) | Uridine + UTP -> proton + UDP + UMP | cytosol | 2.7.1.48 | A1UA_RS24900 or (A1UA_RS08675 or WP_001571829.1) | -
URIK5: uridine kinase (dCTP:Uridine) | dCTP + Uridine -> dCDP + proton + UMP | cytosol | 2.7.1.48 | A1UA_RS24900 or (WP_001571829.1 or A1UA_RS08675) | -
URIK6: uridine kinase (dUTP:Uridine) | dUTP + Uridine -> dUDP + proton + UMP | cytosol | 2.7.1.48 | A1UA_RS24900 or (WP_001571829.1 or A1UA_RS08675) | -
URIK7: uridine kinase (dATP:Uridine) | dATP + Uridine -> dADP + proton + UMP | cytosol | 2.7.1.48 | A1UA_RS24900 or (WP_001571829.1 or A1UA_RS08675) | -
URIK8: uridine kinase (dGTP:Uridine) | dGTP + Uridine -> dGDP + proton + UMP | cytosol | 2.7.1.48 | A1UA_RS24900 or (A1UA_RS08675 or WP_001571829.1) | -
URIK9: uridine kinase (dTTP:Uridine) | dTTP + Uridine -> dTDP + proton + UMP | cytosol | 2.7.1.48 | A1UA_RS24900 or (WP_001571829.1 or A1UA_RS08675) | -
YUMPS: yUMP synthetase | alpha-D-Ribose 5-phosphate + uracil <-> Water + Pseudouridine 5-phosphate | cytosol | 4.2.1.70 | (A1UA_RS06415 and A1UA_RS10885) or (A1UA_RS11570 and (WP_000846343.1 or A1UA_RS12825) and A1UA_RS23735 and (WP_000079112.1 or A1UA_RS09585) and A1UA_RS13070 and A1UA_RS13950) | -

Genes: 1182676.3.5197_5.peg, 1182676.3.291_4.peg, 1182676.3.292_1.peg, 1182676.3.3398_19.peg, 1182676.3.2673_7.peg, 1182676.3.2567_6.peg, 1182676.3.2284_14.peg, 1182676.3.4461_13.peg, A1UA_RS24900, WP_001295424.1, A1UA_RS08675, WP_001571829.1, A1UA_RS06415, A1UA_RS10885, A1UA_RS11570, WP_000846343.1, A1UA_RS12825, A1UA_RS23735, WP_000079112.1, A1UA_RS09585, A1UA_RS13070, A1UA_RS13950